# Valine, leucine and isoleucine degradation - Selenomonas sp. oral taxon 136
KEGG pathway selo00280
Organism: Selenomonas sp. oral taxon 136 (Prokaryotes > Bacteria > other Bacillota > Selenomonas)
Genes are placed on KEGG's reference pathway by orthology. The organism may not use every step.
Class: Metabolism > Amino acid metabolism

Propanoyl-CoA metabolism, propanoyl-CoA => succinyl-CoA (module M00741, partly present)
1. Propanoyl-CoA => (S)-Methylmalonyl-CoA. Reaction R01859. No gene is listed for this step.
2. (S)-Methylmalonyl-CoA <=> (R)-Methylmalonyl-CoA. (R)-Methylmalonyl-CoA <=> (S)-Methylmalonyl-CoA (R02765, EC 5.1.99.1). Catalysed by methylmalonyl-CoA/ethylmalonyl-CoA epimerase: AXE86_07785.
3. (R)-Methylmalonyl-CoA <=> Succinyl-CoA (R00833, EC 5.4.99.2). Catalysed by methylmalonyl-CoA mutase: AXE86_07475, AXE86_07480; methylmalonyl-CoA mutase, N-terminal domain: AXE86_07770; methylmalonyl-CoA mutase, C-terminal domain: AXE86_07775.

Further reactions
L-Leucine <=> 4-Methyl-2-oxopentanoate. L-Leucine + 2-Oxoglutarate <=> 4-Methyl-2-oxopentanoate + L-Glutamate (R01090, EC 2.6.1.42). Catalysed by branched-chain amino acid aminotransferase: AXE86_08190.
L-Valine <=> 3-Methyl-2-oxobutanoic acid. L-Valine + 2-Oxoglutarate <=> 3-Methyl-2-oxobutanoic acid + L-Glutamate (R01214, EC 2.6.1.42). Catalysed by branched-chain amino acid aminotransferase: AXE86_08190.
(R)-3-Amino-2-methylpropanoate <=> 2-Methyl-3-oxopropanoate. (R)-3-Amino-2-methylpropanoate + Pyruvate <=> 2-Methyl-3-oxopropanoate + L-Alanine (R02050, EC 2.6.1.40). Catalysed by alanine-glyoxylate transaminase / (R)-3-amino-2-methylpropionate-pyruvate transaminase: AXE86_02480.
L-Isoleucine <=> (S)-3-Methyl-2-oxopentanoic acid. L-Isoleucine + 2-Oxoglutarate <=> (S)-3-Methyl-2-oxopentanoic acid + L-Glutamate (R02199, EC 2.6.1.42). Catalysed by branched-chain amino acid aminotransferase: AXE86_08190.
